Aflatoxin biosynthesis in Metallosphaera sedula (strain ATCC 51363 / DSM 5348)
Subsystem of Path2Models BMID000000141490, a genome-scale metabolic model of Metallosphaera sedula (strain ATCC 51363 / DSM 5348). It holds 1 reaction and 3 genes.
The model assigns no subsystems; reactions are grouped by the KEGG pathway of their KEGG reaction, so a group may be only a fragment of its pathway. Arrows are two-way because the pipeline did not curate directions.

reaction | equation | compartment | EC | gene rule | PMID
Acetyl-CoA:carbon-dioxide ligase (ADP-forming) | H(+) + malonyl-CoA(5-) + ADP + phosphate <=> acetyl-CoA(4-) + ATP + bicarbonate | intracellular | 6.4.1.2 | MSED_RS00770 or MSED_RS00775 or MSED_RS06965 | -

Genes: MSED_RS00770, MSED_RS00775, MSED_RS06965